Transport in Komagataella phaffii GS115 (part 27 of 31)
Subsystem of modelPP_Hemoglobin (edkerk/pcSecYeastSpecies), a genome-scale metabolic model of Komagataella phaffii GS115. It holds 6211 reactions and 186 genes.
The model file names no subsystems; reactions are grouped by the subsystem or pathway that their identifiers have in BiGG, VMH, KEGG or MetaCyc, so a group may be only a fragment of its pathway.

- PAS_chr4_0606_folding [endoplasmic reticulum membrane] + PAS_chr1-1_0180_folding [cytoplasm] + PAS_chr4_0600_folding [cytoplasm] + PAS_chr3_0614_folding [cytoplasm] + PAS_chr1-3_0161_folding [endoplasmic reticulum membrane] + PAS_chr2-2_0453_folding [Golgi membrane] + PAS_chr2-1_0287_folding [endoplasmic reticulum membrane] => sec_Sec12p_Sar1p_Sec23p_Sec24p_Erv29p_Bet1p_Bos1p_complex [endoplasmic reticulum membrane]. sec_Sec12p_Sar1p_Sec23p_Sec24p_Erv29p_Bet1p_Bos1p_complex_formation, no gene assigned.
- PAS_chr4_0606_folding [endoplasmic reticulum membrane] + PAS_chr1-1_0180_folding [cytoplasm] + PAS_chr1-3_0161_folding [endoplasmic reticulum membrane] + PAS_chr2-2_0453_folding [Golgi membrane] + PAS_chr1-1_0048_folding [cytoplasm] + PAS_chr4_0484_folding [cytoplasm] + PAS_chr2-1_0287_folding [endoplasmic reticulum membrane] => sec_Sec12p_Sar1p_Shl23p_Lst1p_Erv29p_Bet1p_Bos1p_complex [endoplasmic reticulum membrane]. sec_Sec12p_Sar1p_Shl23p_Lst1p_Erv29p_Bet1p_Bos1p_complex_formation, no gene assigned.
- 12 H2O [cytoplasm] + 12 ATP [cytoplasm] + PAS_chr1-3_0202_translocate_3 [cytoplasm] => 12 H+ [cytoplasm] + 12 Phosphate [cytoplasm] + 12 ADP [cytoplasm] + PAS_chr1-3_0202 [endoplasmic reticulum]. PAS_chr1-3_0202_Post_translation_PSTA_sec_BIP_NEFS_complex, no gene assigned.
- H2O [cytoplasm] + PAS_chr1-3_0202_translocate_3 [cytoplasm] => PAS_chr1-3_0202 [endoplasmic reticulum] + PAS_chr1-3_0202_sp [endoplasmic reticulum]. PAS_chr1-3_0202_Signal peptidase, no gene assigned.
- PAS_chr1-3_0202_sp [endoplasmic reticulum] => PAS_chr1-3_0202_sp [cytoplasm]. PAS_chr1-3_0202_export sp to cytosol, no gene assigned.
- 8 Ubiquitin_for_Transfer [cytoplasm] + PAS_chr1-3_0202_OG_M1_misf_G5 [endoplasmic reticulum] => 8 Ubiquitin [cytoplasm] + PAS_chr1-3_0202_OG_M1_misf_G6 [cytoplasm]. PAS chr1-3 0202 OG M1 ERADM sec Sbh1p Sss1p Ssh1p Cdc48p Ubx2p Ufd1p Npl4p complex, no gene assigned.
- PAS_chr1-3_0202_OG_M1_misf_G6 [cytoplasm] => D-Mannose [endoplasmic reticulum] + PAS_chr1-3_0202_misfolding [cytoplasm]. PAS chr1-3 0202 OG M1 ERAD sec Dsk2p Rad23p Png1p Uba1p complex, no gene assigned.
- PAS_chr1-3_0202_OG_M1_COP_coated [endoplasmic reticulum] => PAS_chr1-3_0202_OG_M1_COP_coated [cytoplasm]. PAS_chr1-3_0202_OG_M1_COPII_common_ERGLA_Sec12p_Sar1p_Sec23p_Sec24p_Erv29p COPII formation, no gene assigned.
- H2O [cytoplasm] + GTP [cytoplasm] + PAS_chr1-3_0202_OG_M1_COP_coated [cytoplasm] => H+ [cytoplasm] + Phosphate [cytoplasm] + GDP [cytoplasm] + PAS_chr1-3_0202_OG_M1 [Golgi]. PAS_chr1-3_0202_OG_M1_COPII_common_ERGLA_Ypt1p_Uso1p_bug1p_Bet3p_Bet5p_Trs20p_Trs23p_Trs31p_Trs33p COPII fusion, no gene assigned.
- 2 H2O [cytoplasm] + 2 GTP [cytoplasm] + PAS_chr1-3_0202_OG_M1_GOG_G1_mature [Golgi] => 2 H+ [cytoplasm] + 2 Phosphate [cytoplasm] + 2 GDP [cytoplasm] + PAS_chr1-3_0202_OG_M1_GOG_G1_mature_COPI_G1 [cytoplasm]. PAS chr1-3 0202 OG M1 GOG G1 mature GLER COPI formation Arf1p Gea2p Rer1p Erd2p Cop1p Sec26p Sec27p Sec21p Ret2p Sec28p Ret3p, no gene assigned.
- PAS_chr1-3_0202_OG_M1_GOG_G1_mature_COPI_G1 [cytoplasm] => PAS_chr1-3_0202_mature [endoplasmic reticulum]. PAS chr1-3 0202 OG M1 GOG G1 mature GLER COPI uncoating and fission Rer1p Ret2p Cop1p Sec27p Sec21p Bet1p, no gene assigned.
- PAS_chr1-3_0202_mature [endoplasmic reticulum] => PAS_chr1-3_0202_folding [endoplasmic reticulum membrane]. PAS_chr1-3_0202_OG_M1_GOG_G1_mature_GLER3_final demand, no gene assigned.
- PAS_chr1-3_0209_translocate_2 [cytoplasm] => PAS_chr1-3_0209 [endoplasmic reticulum]. PAS_chr1-3_0209_Post_translation_PSTB_sec_Get1_Get2_complex, no gene assigned.
- 8 Ubiquitin_for_Transfer [cytoplasm] + PAS_chr1-3_0209_GPI_G6_misf_G5 [endoplasmic reticulum] => 8 Ubiquitin [cytoplasm] + PAS_chr1-3_0209_GPI_G6_misf_G6 [cytoplasm]. PAS_chr1-3_0209_GPI_G6_Survaliancecplx formation of misfoled protein_Yos9p_Hrd1p_Hrd3p, no gene assigned.
- PAS_chr1-3_0209_GPI_G6_GPI_G1_COP [endoplasmic reticulum] => PAS_chr1-3_0209_GPI_G6_GPI_G2_COP [cytoplasm]. PAS_chr1-3_0209_GPI_G6_COPII_GPI_ERGLB_Sec13p_Sec31p_Sec16p_Sed4p_Sec5p_Sec17p COPII formation, no gene assigned.
- H2O [cytoplasm] + GTP [cytoplasm] + PAS_chr1-3_0209_GPI_G6_GPI_G2_COP [cytoplasm] => H+ [cytoplasm] + Phosphate [cytoplasm] + GDP [cytoplasm] + PAS_chr1-3_0209_GPI_G6 [Golgi]. PAS_chr1-3_0209_GPI_G6_COPII_GPI_ERGLB_Ypt1p_Uso1p_Bet3p_Bet5p_Trs20p_Trs23p_Trs31p_Trs33p_complex COPII fusion, no gene assigned.
- 4 H2O [cytoplasm] + 4 GTP [cytoplasm] + PAS_chr1-3_0209_GPI_G6_mature [Golgi] => 4 H+ [cytoplasm] + 4 Phosphate [cytoplasm] + 4 GDP [cytoplasm] + PAS_chr1-3_0209_folding [vacuolar membrane]. PAS_chr1-3_0209_GPI_G6_mature_Direct vacuol transit pathway_Apl6p_Aps3p_Apm3p_Apl5p_Vam3p_Clc1p_Chc1p_Arf1p_Swa2p_Vps1p, no gene assigned.
- 5 H2O [cytoplasm] + 5 ATP [cytoplasm] + PAS_chr1-3_0236_translocate_3 [cytoplasm] => 5 H+ [cytoplasm] + 5 Phosphate [cytoplasm] + 5 ADP [cytoplasm] + PAS_chr1-3_0236 [endoplasmic reticulum]. PAS_chr1-3_0236_Post_translation_PSTA_sec_BIP_NEFS_complex, no gene assigned.
- H2O [cytoplasm] + PAS_chr1-3_0236_translocate_3 [cytoplasm] => PAS_chr1-3_0236 [endoplasmic reticulum] + PAS_chr1-3_0236_sp [endoplasmic reticulum]. PAS_chr1-3_0236_Signal peptidase, no gene assigned.
- PAS_chr1-3_0236_sp [endoplasmic reticulum] => PAS_chr1-3_0236_sp [cytoplasm]. PAS_chr1-3_0236_export sp to cytosol, no gene assigned.
- 8 Ubiquitin_for_Transfer [cytoplasm] + PAS_chr1-3_0236_M9_misf_G5 [endoplasmic reticulum] => 8 Ubiquitin [cytoplasm] + PAS_chr1-3_0236_M9_misf_G6 [cytoplasm]. PAS chr1-3 0236 M9 ERADM sec Sbh1p Sss1p Ssh1p Cdc48p Ubx2p Ufd1p Npl4p complex, no gene assigned.
- PAS_chr1-3_0236_M9_misf_G6 [cytoplasm] => 2 N-Acetyl-D-glucosamine 1-phosphate [cytoplasm] + 7 D-Mannose [endoplasmic reticulum] + PAS_chr1-3_0236_misfolding [cytoplasm]. PAS chr1-3 0236 M9 ERAD sec Dsk2p Rad23p Png1p Uba1p complex, no gene assigned.
- PAS_chr1-3_0236_M8_COP_coated [endoplasmic reticulum] => PAS_chr1-3_0236_M8_COP_coated [cytoplasm]. PAS_chr1-3_0236_M8_COPII_common_ERGLA_Sec12p_Sar1p_Sec23p_Sec24p_Erv29p COPII formation, no gene assigned.
- H2O [cytoplasm] + GTP [cytoplasm] + PAS_chr1-3_0236_M8_COP_coated [cytoplasm] => H+ [cytoplasm] + Phosphate [cytoplasm] + GDP [cytoplasm] + PAS_chr1-3_0236_M8 [Golgi]. PAS_chr1-3_0236_M8_COPII_common_ERGLA_Ypt1p_Uso1p_bug1p_Bet3p_Bet5p_Trs20p_Trs23p_Trs31p_Trs33p COPII fusion, no gene assigned.
- 2 H2O [cytoplasm] + 2 GTP [cytoplasm] + PAS_chr1-3_0236_M8_GNG_G4_mature [Golgi] => 2 H+ [cytoplasm] + 2 Phosphate [cytoplasm] + 2 GDP [cytoplasm] + PAS_chr1-3_0236_M8_GNG_G4_mature_COPI_G1 [cytoplasm]. PAS chr1-3 0236 M8 GNG G4 mature GLER COPI formation Arf1p Gea2p Rer1p Erd2p Cop1p Sec26p Sec27p Sec21p Ret2p Sec28p Ret3p, no gene assigned.
- PAS_chr1-3_0236_M8_GNG_G4_mature_COPI_G1 [cytoplasm] => PAS_chr1-3_0236_mature [endoplasmic reticulum]. PAS chr1-3 0236 M8 GNG G4 mature GLER COPI uncoating and fission Rer1p Ret2p Cop1p Sec27p Sec21p Bet1p, no gene assigned.
- PAS_chr1-3_0236_mature [endoplasmic reticulum] => PAS_chr1-3_0236_folding [endoplasmic reticulum membrane]. PAS_chr1-3_0236_M8_GNG_G4_mature_GLER3_final demand, no gene assigned.
- 17 H2O [cytoplasm] + 17 ATP [cytoplasm] + PAS_chr1-4_0037_translocate_3 [cytoplasm] => 17 H+ [cytoplasm] + 17 Phosphate [cytoplasm] + 17 ADP [cytoplasm] + PAS_chr1-4_0037 [endoplasmic reticulum]. PAS_chr1-4_0037_Post_translation_PSTA_sec_BIP_NEFS_complex, no gene assigned.
- H2O [cytoplasm] + PAS_chr1-4_0037_translocate_3 [cytoplasm] => PAS_chr1-4_0037 [endoplasmic reticulum] + PAS_chr1-4_0037_sp [endoplasmic reticulum]. PAS_chr1-4_0037_Signal peptidase, no gene assigned.
- PAS_chr1-4_0037_sp [endoplasmic reticulum] => PAS_chr1-4_0037_sp [cytoplasm]. PAS_chr1-4_0037_export sp to cytosol, no gene assigned.
- 8 Ubiquitin_for_Transfer [cytoplasm] + PAS_chr1-4_0037_M9_misf_G5 [endoplasmic reticulum] => 8 Ubiquitin [cytoplasm] + PAS_chr1-4_0037_M9_misf_G6 [cytoplasm]. PAS chr1-4 0037 M9 ERADM sec Sbh1p Sss1p Ssh1p Cdc48p Ubx2p Ufd1p Npl4p complex, no gene assigned.
- PAS_chr1-4_0037_M9_misf_G6 [cytoplasm] => 2 N-Acetyl-D-glucosamine 1-phosphate [cytoplasm] + 7 D-Mannose [endoplasmic reticulum] + PAS_chr1-4_0037_misfolding [cytoplasm]. PAS chr1-4 0037 M9 ERAD sec Dsk2p Rad23p Png1p Uba1p complex, no gene assigned.
- PAS_chr1-4_0037_M8_COP_coated [endoplasmic reticulum] => PAS_chr1-4_0037_M8_COP_coated [cytoplasm]. PAS_chr1-4_0037_M8_COPII_common_ERGLA_Sec12p_Sar1p_Sec23p_Sec24p_Erv29p COPII formation, no gene assigned.
- H2O [cytoplasm] + GTP [cytoplasm] + PAS_chr1-4_0037_M8_COP_coated [cytoplasm] => H+ [cytoplasm] + Phosphate [cytoplasm] + GDP [cytoplasm] + PAS_chr1-4_0037_M8 [Golgi]. PAS_chr1-4_0037_M8_COPII_common_ERGLA_Ypt1p_Uso1p_bug1p_Bet3p_Bet5p_Trs20p_Trs23p_Trs31p_Trs33p COPII fusion, no gene assigned.
- 2 H2O [cytoplasm] + 2 GTP [cytoplasm] + PAS_chr1-4_0037_M8_GNG_G4_mature [Golgi] => 2 H+ [cytoplasm] + 2 Phosphate [cytoplasm] + 2 GDP [cytoplasm] + PAS_chr1-4_0037_M8_GNG_G4_mature_COPI_G1 [cytoplasm]. PAS chr1-4 0037 M8 GNG G4 mature GLER COPI formation Arf1p Gea2p Rer1p Erd2p Cop1p Sec26p Sec27p Sec21p Ret2p Sec28p Ret3p, no gene assigned.
- PAS_chr1-4_0037_M8_GNG_G4_mature_COPI_G1 [cytoplasm] => PAS_chr1-4_0037_mature [endoplasmic reticulum]. PAS chr1-4 0037 M8 GNG G4 mature GLER COPI uncoating and fission Rer1p Ret2p Cop1p Sec27p Sec21p Bet1p, no gene assigned.
- PAS_chr1-4_0037_mature [endoplasmic reticulum] => PAS_chr1-4_0037_folding [endoplasmic reticulum membrane]. PAS_chr1-4_0037_M8_GNG_G4_mature_GLER3_final demand, no gene assigned.
- PAS_chr1-4_0037_folding [endoplasmic reticulum membrane] => sec_Mnn2pB_complex [Golgi membrane]. sec_Mnn2pB_complex_formation, no gene assigned.
- PAS_chr1-4_0091_peptide [cytoplasm] => PAS_chr1-4_0091_peptide [mitochondrion]. Importing PAS_chr1-4_0091 into m, no gene assigned.
- PAS_chr1-4_0091_subunit [mitochondrion] => PAS_chr1-4_0091_subunit [cytoplasm]. export PAS_chr1-4_0091 subunit from m, no gene assigned.
- PAS_chr1-4_0091_subunit [mitochondrion] => PAS_chr1-4_0091_subunit [cytoplasm]. export PAS_chr1-4_0091 subunit from m, no gene assigned.
- 12 H2O [cytoplasm] + 12 ATP [cytoplasm] + PAS_chr1-4_0629_translocate_3 [cytoplasm] => 12 H+ [cytoplasm] + 12 Phosphate [cytoplasm] + 12 ADP [cytoplasm] + PAS_chr1-4_0629 [endoplasmic reticulum]. PAS_chr1-4_0629_Post_translation_PSTA_sec_BIP_NEFS_complex, no gene assigned.
- H2O [cytoplasm] + PAS_chr1-4_0629_translocate_3 [cytoplasm] => PAS_chr1-4_0629 [endoplasmic reticulum] + PAS_chr1-4_0629_sp [endoplasmic reticulum]. PAS_chr1-4_0629_Signal peptidase, no gene assigned.
- PAS_chr1-4_0629_sp [endoplasmic reticulum] => PAS_chr1-4_0629_sp [cytoplasm]. PAS_chr1-4_0629_export sp to cytosol, no gene assigned.
- 8 Ubiquitin_for_Transfer [cytoplasm] + PAS_chr1-4_0629_OG_M1_M9_misf_G5 [endoplasmic reticulum] => 8 Ubiquitin [cytoplasm] + PAS_chr1-4_0629_OG_M1_M9_misf_G6 [cytoplasm]. PAS chr1-4 0629 OG M1 M9 ERADM sec Sbh1p Sss1p Ssh1p Cdc48p Ubx2p Ufd1p Npl4p complex, no gene assigned.
- PAS_chr1-4_0629_OG_M1_M9_misf_G6 [cytoplasm] => 4 N-Acetyl-D-glucosamine 1-phosphate [cytoplasm] + 15 D-Mannose [endoplasmic reticulum] + PAS_chr1-4_0629_misfolding [cytoplasm]. PAS chr1-4 0629 OG M1 M9 ERAD sec Dsk2p Rad23p Png1p Uba1p complex, no gene assigned.
- PAS_chr1-4_0629_OG_M1_M8_COP_coated [endoplasmic reticulum] => PAS_chr1-4_0629_OG_M1_M8_COP_coated [cytoplasm]. PAS_chr1-4_0629_OG_M1_M8_COPII_common_ERGLA_Sec12p_Sar1p_Sec23p_Sec24p_Erv29p COPII formation, no gene assigned.
- H2O [cytoplasm] + GTP [cytoplasm] + PAS_chr1-4_0629_OG_M1_M8_COP_coated [cytoplasm] => H+ [cytoplasm] + Phosphate [cytoplasm] + GDP [cytoplasm] + PAS_chr1-4_0629_OG_M1_M8 [Golgi]. PAS_chr1-4_0629_OG_M1_M8_COPII_common_ERGLA_Ypt1p_Uso1p_bug1p_Bet3p_Bet5p_Trs20p_Trs23p_Trs31p_Trs33p COPII fusion, no gene assigned.
- 2 H2O [cytoplasm] + 2 GTP [cytoplasm] + PAS_chr1-4_0629_OG_M1_M8_GNG_G4_GOG_G1_mature [Golgi] => 2 H+ [cytoplasm] + 2 Phosphate [cytoplasm] + 2 GDP [cytoplasm] + PAS_chr1-4_0629_OG_M1_M8_GNG_G4_GOG_G1_mature_COPI_G1 [cytoplasm]. PAS chr1-4 0629 OG M1 M8 GNG G4 GOG G1 mature GLER COPI formation Arf1p Gea2p Rer1p Erd2p Cop1p Sec26p Sec27p Sec21p Ret2p Sec28p Ret3p, no gene assigned.
- PAS_chr1-4_0629_OG_M1_M8_GNG_G4_GOG_G1_mature_COPI_G1 [cytoplasm] => PAS_chr1-4_0629_mature [endoplasmic reticulum]. PAS chr1-4 0629 OG M1 M8 GNG G4 GOG G1 mature GLER COPI uncoating and fission Rer1p Ret2p Cop1p Sec27p Sec21p Bet1p, no gene assigned.
- PAS_chr1-4_0629_mature [endoplasmic reticulum] => PAS_chr1-4_0629_folding [endoplasmic reticulum membrane]. PAS_chr1-4_0629_OG_M1_M8_GNG_G4_GOG_G1_mature_GLER3_final demand, no gene assigned.
- PAS_chr2-1_0039_peptide [cytoplasm] => PAS_chr2-1_0039_peptide [vacuole]. Importing PAS_chr2-1_0039 into v, no gene assigned.
- PAS_chr2-1_0039_subunit [vacuole] => PAS_chr2-1_0039_subunit [cytoplasm]. export PAS_chr2-1_0039 subunit from v, no gene assigned.
- PAS_chr2-1_0039_subunit [vacuole] => PAS_chr2-1_0039_subunit [cytoplasm]. export PAS_chr2-1_0039 subunit from v, no gene assigned.
- 8 H2O [cytoplasm] + 8 ATP [cytoplasm] + PAS_chr2-1_0287_translocate_3 [cytoplasm] => 8 H+ [cytoplasm] + 8 Phosphate [cytoplasm] + 8 ADP [cytoplasm] + PAS_chr2-1_0287 [endoplasmic reticulum]. PAS_chr2-1_0287_Post_translation_PSTA_sec_BIP_NEFS_complex, no gene assigned.
- H2O [cytoplasm] + PAS_chr2-1_0287_translocate_3 [cytoplasm] => PAS_chr2-1_0287 [endoplasmic reticulum] + PAS_chr2-1_0287_sp [endoplasmic reticulum]. PAS_chr2-1_0287_Signal peptidase, no gene assigned.
- PAS_chr2-1_0287_sp [endoplasmic reticulum] => PAS_chr2-1_0287_sp [cytoplasm]. PAS_chr2-1_0287_export sp to cytosol, no gene assigned.
- 8 Ubiquitin_for_Transfer [cytoplasm] + PAS_chr2-1_0287_OG_M1_M9_misf_G5 [endoplasmic reticulum] => 8 Ubiquitin [cytoplasm] + PAS_chr2-1_0287_OG_M1_M9_misf_G6 [cytoplasm]. PAS chr2-1 0287 OG M1 M9 ERADM sec Sbh1p Sss1p Ssh1p Cdc48p Ubx2p Ufd1p Npl4p complex, no gene assigned.
- PAS_chr2-1_0287_OG_M1_M9_misf_G6 [cytoplasm] => 2 N-Acetyl-D-glucosamine 1-phosphate [cytoplasm] + 8 D-Mannose [endoplasmic reticulum] + PAS_chr2-1_0287_misfolding [cytoplasm]. PAS chr2-1 0287 OG M1 M9 ERAD sec Dsk2p Rad23p Png1p Uba1p complex, no gene assigned.
- PAS_chr2-1_0287_OG_M1_M8_COP_coated [endoplasmic reticulum] => PAS_chr2-1_0287_OG_M1_M8_COP_coated [cytoplasm]. PAS_chr2-1_0287_OG_M1_M8_COPII_common_ERGLA_Sec12p_Sar1p_Sec23p_Sec24p_Erv29p COPII formation, no gene assigned.
- H2O [cytoplasm] + GTP [cytoplasm] + PAS_chr2-1_0287_OG_M1_M8_COP_coated [cytoplasm] => H+ [cytoplasm] + Phosphate [cytoplasm] + GDP [cytoplasm] + PAS_chr2-1_0287_OG_M1_M8 [Golgi]. PAS_chr2-1_0287_OG_M1_M8_COPII_common_ERGLA_Ypt1p_Uso1p_bug1p_Bet3p_Bet5p_Trs20p_Trs23p_Trs31p_Trs33p COPII fusion, no gene assigned.
- 2 H2O [cytoplasm] + 2 GTP [cytoplasm] + PAS_chr2-1_0287_OG_M1_M8_GNG_G4_GOG_G1_mature [Golgi] => 2 H+ [cytoplasm] + 2 Phosphate [cytoplasm] + 2 GDP [cytoplasm] + PAS_chr2-1_0287_OG_M1_M8_GNG_G4_GOG_G1_mature_COPI_G1 [cytoplasm]. PAS chr2-1 0287 OG M1 M8 GNG G4 GOG G1 mature GLER COPI formation Arf1p Gea2p Rer1p Erd2p Cop1p Sec26p Sec27p Sec21p Ret2p Sec28p Ret3p, no gene assigned.
- PAS_chr2-1_0287_OG_M1_M8_GNG_G4_GOG_G1_mature_COPI_G1 [cytoplasm] => PAS_chr2-1_0287_mature [endoplasmic reticulum]. PAS chr2-1 0287 OG M1 M8 GNG G4 GOG G1 mature GLER COPI uncoating and fission Rer1p Ret2p Cop1p Sec27p Sec21p Bet1p, no gene assigned.
- PAS_chr2-1_0287_mature [endoplasmic reticulum] => PAS_chr2-1_0287_folding [endoplasmic reticulum membrane]. PAS_chr2-1_0287_OG_M1_M8_GNG_G4_GOG_G1_mature_GLER3_final demand, no gene assigned.
- 14 H2O [cytoplasm] + 14 ATP [cytoplasm] + PAS_chr2-1_0379_translocate_3 [cytoplasm] => 14 H+ [cytoplasm] + 14 Phosphate [cytoplasm] + 14 ADP [cytoplasm] + PAS_chr2-1_0379 [endoplasmic reticulum]. PAS_chr2-1_0379_Post_translation_PSTA_sec_BIP_NEFS_complex, no gene assigned.
- H2O [cytoplasm] + PAS_chr2-1_0379_translocate_3 [cytoplasm] => PAS_chr2-1_0379 [endoplasmic reticulum] + PAS_chr2-1_0379_sp [endoplasmic reticulum]. PAS_chr2-1_0379_Signal peptidase, no gene assigned.
- PAS_chr2-1_0379_sp [endoplasmic reticulum] => PAS_chr2-1_0379_sp [cytoplasm]. PAS_chr2-1_0379_export sp to cytosol, no gene assigned.
- 8 Ubiquitin_for_Transfer [cytoplasm] + PAS_chr2-1_0379_M9_misf_G5 [endoplasmic reticulum] => 8 Ubiquitin [cytoplasm] + PAS_chr2-1_0379_M9_misf_G6 [cytoplasm]. PAS_chr2-1_0379_M9_Survaliancecplx formation of misfoled protein_Yos9p_Hrd1p_Hrd3p, no gene assigned.
- PAS_chr2-1_0379_M9_misf_G6 [cytoplasm] => 4 N-Acetyl-D-glucosamine 1-phosphate [cytoplasm] + 14 D-Mannose [endoplasmic reticulum] + PAS_chr2-1_0379_misfolding [cytoplasm]. PAS chr2-1 0379 M9 ERAD sec Dsk2p Rad23p Png1p Uba1p complex, no gene assigned.
- PAS_chr2-1_0379_M8_COP_coated [endoplasmic reticulum] => PAS_chr2-1_0379_M8_COP_coated [cytoplasm]. PAS_chr2-1_0379_M8_COPII_common_ERGLA_Sec12p_Sar1p_Sec23p_Sec24p_Erv29p COPII formation, no gene assigned.
- H2O [cytoplasm] + GTP [cytoplasm] + PAS_chr2-1_0379_M8_COP_coated [cytoplasm] => H+ [cytoplasm] + Phosphate [cytoplasm] + GDP [cytoplasm] + PAS_chr2-1_0379_M8 [Golgi]. PAS_chr2-1_0379_M8_COPII_common_ERGLA_Ypt1p_Uso1p_Bet3p_Bet5p_Trs20p_Trs23p_Trs31p_Trs33p COPII fusion, no gene assigned.
- 2 H2O [cytoplasm] + 2 GTP [cytoplasm] + PAS_chr2-1_0379_M8_GNG_G4_mature [Golgi] => 2 H+ [cytoplasm] + 2 Phosphate [cytoplasm] + 2 GDP [cytoplasm] + PAS_chr2-1_0379_M8_GNG_G4_mature_COPI_G1 [cytoplasm]. PAS chr2-1 0379 M8 GNG G4 mature GLER COPI formation Arf1p Gea2p Rer1p Erd2p Cop1p Sec26p Sec27p Sec21p Ret2p Sec28p Ret3p, no gene assigned.
- PAS_chr2-1_0379_M8_GNG_G4_mature_COPI_G1 [cytoplasm] => PAS_chr2-1_0379_mature [endoplasmic reticulum]. PAS chr2-1 0379 M8 GNG G4 mature GLER COPI uncoating and fission Rer1p Ret2p Cop1p Sec27p Sec21p Bet1p, no gene assigned.
- PAS_chr2-1_0379_mature [endoplasmic reticulum] => PAS_chr2-1_0379_folding [endoplasmic reticulum membrane]. PAS_chr2-1_0379_M8_GNG_G4_mature_GLER3_final demand, no gene assigned.
- 15 H2O [cytoplasm] + 15 ATP [cytoplasm] + PAS_chr2-1_0417_translocate_3 [cytoplasm] => 15 H+ [cytoplasm] + 15 Phosphate [cytoplasm] + 15 ADP [cytoplasm] + PAS_chr2-1_0417 [endoplasmic reticulum]. PAS_chr2-1_0417_Post_translation_PSTA_sec_BIP_NEFS_complex, no gene assigned.
- H2O [cytoplasm] + PAS_chr2-1_0417_translocate_3 [cytoplasm] => PAS_chr2-1_0417 [endoplasmic reticulum] + PAS_chr2-1_0417_sp [endoplasmic reticulum]. PAS_chr2-1_0417_Signal peptidase, no gene assigned.
- PAS_chr2-1_0417_sp [endoplasmic reticulum] => PAS_chr2-1_0417_sp [cytoplasm]. PAS_chr2-1_0417_export sp to cytosol, no gene assigned.
- 8 Ubiquitin_for_Transfer [cytoplasm] + PAS_chr2-1_0417_OG_M1_M9_misf_G5 [endoplasmic reticulum] => 8 Ubiquitin [cytoplasm] + PAS_chr2-1_0417_OG_M1_M9_misf_G6 [cytoplasm]. PAS chr2-1 0417 OG M1 M9 ERADM sec Sbh1p Sss1p Ssh1p Cdc48p Ubx2p Ufd1p Npl4p complex, no gene assigned.
- PAS_chr2-1_0417_OG_M1_M9_misf_G6 [cytoplasm] => 4 N-Acetyl-D-glucosamine 1-phosphate [cytoplasm] + 15 D-Mannose [endoplasmic reticulum] + PAS_chr2-1_0417_misfolding [cytoplasm]. PAS chr2-1 0417 OG M1 M9 ERAD sec Dsk2p Rad23p Png1p Uba1p complex, no gene assigned.
- PAS_chr2-1_0417_OG_M1_M8_COP_coated [endoplasmic reticulum] => PAS_chr2-1_0417_OG_M1_M8_COP_coated [cytoplasm]. PAS_chr2-1_0417_OG_M1_M8_COPII_common_ERGLA_Sec12p_Sar1p_Sec23p_Sec24p_Erv29p COPII formation, no gene assigned.
- H2O [cytoplasm] + GTP [cytoplasm] + PAS_chr2-1_0417_OG_M1_M8_COP_coated [cytoplasm] => H+ [cytoplasm] + Phosphate [cytoplasm] + GDP [cytoplasm] + PAS_chr2-1_0417_OG_M1_M8 [Golgi]. PAS_chr2-1_0417_OG_M1_M8_COPII_common_ERGLA_Ypt1p_Uso1p_bug1p_Bet3p_Bet5p_Trs20p_Trs23p_Trs31p_Trs33p COPII fusion, no gene assigned.
- 2 H2O [cytoplasm] + 2 GTP [cytoplasm] + PAS_chr2-1_0417_OG_M1_M8_GNG_G4_GOG_G1_mature [Golgi] => 2 H+ [cytoplasm] + 2 Phosphate [cytoplasm] + 2 GDP [cytoplasm] + PAS_chr2-1_0417_OG_M1_M8_GNG_G4_GOG_G1_mature_COPI_G1 [cytoplasm]. PAS chr2-1 0417 OG M1 M8 GNG G4 GOG G1 mature GLER COPI formation Arf1p Gea2p Rer1p Erd2p Cop1p Sec26p Sec27p Sec21p Ret2p Sec28p Ret3p, no gene assigned.
- PAS_chr2-1_0417_OG_M1_M8_GNG_G4_GOG_G1_mature_COPI_G1 [cytoplasm] => PAS_chr2-1_0417_mature [endoplasmic reticulum]. PAS chr2-1 0417 OG M1 M8 GNG G4 GOG G1 mature GLER COPI uncoating and fission Rer1p Ret2p Cop1p Sec27p Sec21p Bet1p, no gene assigned.
- PAS_chr2-1_0417_mature [endoplasmic reticulum] => PAS_chr2-1_0417_folding [endoplasmic reticulum membrane]. PAS_chr2-1_0417_OG_M1_M8_GNG_G4_GOG_G1_mature_GLER3_final demand, no gene assigned.
- 5 H2O [cytoplasm] + 5 ATP [cytoplasm] + PAS_chr2-1_0433_translocate_3 [cytoplasm] => 5 H+ [cytoplasm] + 5 Phosphate [cytoplasm] + 5 ADP [cytoplasm] + PAS_chr2-1_0433 [endoplasmic reticulum]. PAS_chr2-1_0433_Post_translation_PSTA_sec_BIP_NEFS_complex, no gene assigned.
- H2O [cytoplasm] + PAS_chr2-1_0433_translocate_3 [cytoplasm] => PAS_chr2-1_0433 [endoplasmic reticulum] + PAS_chr2-1_0433_sp [endoplasmic reticulum]. PAS_chr2-1_0433_Signal peptidase, no gene assigned.
- PAS_chr2-1_0433_sp [endoplasmic reticulum] => PAS_chr2-1_0433_sp [cytoplasm]. PAS_chr2-1_0433_export sp to cytosol, no gene assigned.
- 8 Ubiquitin_for_Transfer [cytoplasm] + PAS_chr2-1_0433_misf_G5 [endoplasmic reticulum] => 8 Ubiquitin [cytoplasm] + PAS_chr2-1_0433_misf_G6 [cytoplasm]. PAS_chr2-1_0433_ERADM_sec_Sbh1p_Sss1p_Ssh1p_Cdc48p_Ubx2p_Ufd1p_Npl4p_complex, no gene assigned.
- PAS_chr2-1_0433_COP_coated [endoplasmic reticulum] => PAS_chr2-1_0433_COP_coated [cytoplasm]. PAS_chr2-1_0433_COPII_common_ERGLA_Sec12p_Sar1p_Sec23p_Sec24p_Erv29p COPII formation, no gene assigned.
- H2O [cytoplasm] + GTP [cytoplasm] + PAS_chr2-1_0433_COP_coated [cytoplasm] => H+ [cytoplasm] + Phosphate [cytoplasm] + GDP [cytoplasm] + PAS_chr2-1_0433 [Golgi]. PAS_chr2-1_0433_COPII_common_ERGLA_Ypt1p_Uso1p_bug1p_Bet3p_Bet5p_Trs20p_Trs23p_Trs31p_Trs33p COPII fusion, no gene assigned.
- 2 H2O [cytoplasm] + 2 GTP [cytoplasm] + PAS_chr2-1_0433_mature [Golgi] => 2 H+ [cytoplasm] + 2 Phosphate [cytoplasm] + 2 GDP [cytoplasm] + PAS_chr2-1_0433_mature_COPI_G1 [cytoplasm]. PAS chr2-1 0433 mature GLER COPI formation Arf1p Gea2p Rer1p Erd2p Cop1p Sec26p Sec27p Sec21p Ret2p Sec28p Ret3p, no gene assigned.
- PAS_chr2-1_0433_mature_COPI_G1 [cytoplasm] => PAS_chr2-1_0433_mature [endoplasmic reticulum]. PAS chr2-1 0433 mature GLER COPI uncoating and fission Rer1p Ret2p Cop1p Sec27p Sec21p Bet1p, no gene assigned.
- PAS_chr2-1_0433_mature [endoplasmic reticulum] => PAS_chr2-1_0433_folding [endoplasmic reticulum membrane]. PAS_chr2-1_0433_mature_GLER3_final demand, no gene assigned.
- 6 H2O [cytoplasm] + 6 ATP [cytoplasm] + PAS_chr2-1_0546_translocate_3 [cytoplasm] => 6 H+ [cytoplasm] + 6 Phosphate [cytoplasm] + 6 ADP [cytoplasm] + PAS_chr2-1_0546 [endoplasmic reticulum]. PAS_chr2-1_0546_Post_translation_PSTA_sec_BIP_NEFS_complex, no gene assigned.
- H2O [cytoplasm] + PAS_chr2-1_0546_translocate_3 [cytoplasm] => PAS_chr2-1_0546 [endoplasmic reticulum] + PAS_chr2-1_0546_sp [endoplasmic reticulum]. PAS_chr2-1_0546_Signal peptidase, no gene assigned.
- PAS_chr2-1_0546_sp [endoplasmic reticulum] => PAS_chr2-1_0546_sp [cytoplasm]. PAS_chr2-1_0546_export sp to cytosol, no gene assigned.
- 8 Ubiquitin_for_Transfer [cytoplasm] + PAS_chr2-1_0546_misf_G5 [endoplasmic reticulum] => 8 Ubiquitin [cytoplasm] + PAS_chr2-1_0546_misf_G6 [cytoplasm]. PAS_chr2-1_0546_ERADM_sec_Sbh1p_Sss1p_Ssh1p_Cdc48p_Ubx2p_Ufd1p_Npl4p_complex, no gene assigned.
- PAS_chr2-1_0546_COP_coated [endoplasmic reticulum] => PAS_chr2-1_0546_COP_coated [cytoplasm]. PAS_chr2-1_0546_COPII_common_ERGLA_Sec12p_Sar1p_Sec23p_Sec24p_Erv29p COPII formation, no gene assigned.
- H2O [cytoplasm] + GTP [cytoplasm] + PAS_chr2-1_0546_COP_coated [cytoplasm] => H+ [cytoplasm] + Phosphate [cytoplasm] + GDP [cytoplasm] + PAS_chr2-1_0546 [Golgi]. PAS_chr2-1_0546_COPII_common_ERGLA_Ypt1p_Uso1p_bug1p_Bet3p_Bet5p_Trs20p_Trs23p_Trs31p_Trs33p COPII fusion, no gene assigned.
- 2 H2O [cytoplasm] + 2 GTP [cytoplasm] + PAS_chr2-1_0546_mature [Golgi] => 2 H+ [cytoplasm] + 2 Phosphate [cytoplasm] + 2 GDP [cytoplasm] + PAS_chr2-1_0546_mature_COPI_G1 [cytoplasm]. PAS chr2-1 0546 mature GLER COPI formation Arf1p Gea2p Rer1p Erd2p Cop1p Sec26p Sec27p Sec21p Ret2p Sec28p Ret3p, no gene assigned.
- PAS_chr2-1_0546_mature_COPI_G1 [cytoplasm] => PAS_chr2-1_0546_mature [endoplasmic reticulum]. PAS chr2-1 0546 mature GLER COPI uncoating and fission Rer1p Ret2p Cop1p Sec27p Sec21p Bet1p, no gene assigned.
- PAS_chr2-1_0546_mature [endoplasmic reticulum] => PAS_chr2-1_0546_folding [endoplasmic reticulum membrane]. PAS_chr2-1_0546_mature_GLER3_final demand, no gene assigned.
- 6 H2O [cytoplasm] + 6 ATP [cytoplasm] + PAS_chr2-1_0564_translocate_3 [cytoplasm] => 6 H+ [cytoplasm] + 6 Phosphate [cytoplasm] + 6 ADP [cytoplasm] + PAS_chr2-1_0564 [endoplasmic reticulum]. PAS_chr2-1_0564_Post_translation_PSTA_sec_BIP_NEFS_complex, no gene assigned.
- H2O [cytoplasm] + PAS_chr2-1_0564_translocate_3 [cytoplasm] => PAS_chr2-1_0564 [endoplasmic reticulum] + PAS_chr2-1_0564_sp [endoplasmic reticulum]. PAS_chr2-1_0564_Signal peptidase, no gene assigned.
- PAS_chr2-1_0564_sp [endoplasmic reticulum] => PAS_chr2-1_0564_sp [cytoplasm]. PAS_chr2-1_0564_export sp to cytosol, no gene assigned.
- 8 Ubiquitin_for_Transfer [cytoplasm] + PAS_chr2-1_0564_misf_G5 [endoplasmic reticulum] => 8 Ubiquitin [cytoplasm] + PAS_chr2-1_0564_misf_G6 [cytoplasm]. PAS_chr2-1_0564_ERADM_sec_Sbh1p_Sss1p_Ssh1p_Cdc48p_Ubx2p_Ufd1p_Npl4p_complex, no gene assigned.
- PAS_chr2-1_0564_COP_coated [endoplasmic reticulum] => PAS_chr2-1_0564_COP_coated [cytoplasm]. PAS_chr2-1_0564_COPII_common_ERGLA_Sec12p_Sar1p_Sec23p_Sec24p_Erv29p COPII formation, no gene assigned.
- H2O [cytoplasm] + GTP [cytoplasm] + PAS_chr2-1_0564_COP_coated [cytoplasm] => H+ [cytoplasm] + Phosphate [cytoplasm] + GDP [cytoplasm] + PAS_chr2-1_0564 [Golgi]. PAS_chr2-1_0564_COPII_common_ERGLA_Ypt1p_Uso1p_bug1p_Bet3p_Bet5p_Trs20p_Trs23p_Trs31p_Trs33p COPII fusion, no gene assigned.
- 2 H2O [cytoplasm] + 2 GTP [cytoplasm] + PAS_chr2-1_0564_mature [Golgi] => 2 H+ [cytoplasm] + 2 Phosphate [cytoplasm] + 2 GDP [cytoplasm] + PAS_chr2-1_0564_mature_COPI_G1 [cytoplasm]. PAS chr2-1 0564 mature GLER COPI formation Arf1p Gea2p Rer1p Erd2p Cop1p Sec26p Sec27p Sec21p Ret2p Sec28p Ret3p, no gene assigned.
- PAS_chr2-1_0564_mature_COPI_G1 [cytoplasm] => PAS_chr2-1_0564_mature [endoplasmic reticulum]. PAS chr2-1 0564 mature GLER COPI uncoating and fission Rer1p Ret2p Cop1p Sec27p Sec21p Bet1p, no gene assigned.
- PAS_chr2-1_0564_mature [endoplasmic reticulum] => PAS_chr2-1_0564_folding [endoplasmic reticulum membrane]. PAS_chr2-1_0564_mature_GLER3_final demand, no gene assigned.
- 11 H2O [cytoplasm] + 11 ATP [cytoplasm] + PAS_chr2-1_0572_translocate_3 [cytoplasm] => 11 H+ [cytoplasm] + 11 Phosphate [cytoplasm] + 11 ADP [cytoplasm] + PAS_chr2-1_0572 [endoplasmic reticulum]. PAS_chr2-1_0572_Post_translation_PSTA_sec_BIP_NEFS_complex, no gene assigned.
- H2O [cytoplasm] + PAS_chr2-1_0572_translocate_3 [cytoplasm] => PAS_chr2-1_0572 [endoplasmic reticulum] + PAS_chr2-1_0572_sp [endoplasmic reticulum]. PAS_chr2-1_0572_Signal peptidase, no gene assigned.
- PAS_chr2-1_0572_sp [endoplasmic reticulum] => PAS_chr2-1_0572_sp [cytoplasm]. PAS_chr2-1_0572_export sp to cytosol, no gene assigned.
- 8 Ubiquitin_for_Transfer [cytoplasm] + PAS_chr2-1_0572_M9_misf_G5 [endoplasmic reticulum] => 8 Ubiquitin [cytoplasm] + PAS_chr2-1_0572_M9_misf_G6 [cytoplasm]. PAS_chr2-1_0572_M9_Survaliancecplx formation of misfoled protein_Yos9p_Hrd1p_Hrd3p, no gene assigned.
- PAS_chr2-1_0572_M9_misf_G6 [cytoplasm] => 2 N-Acetyl-D-glucosamine 1-phosphate [cytoplasm] + 7 D-Mannose [endoplasmic reticulum] + PAS_chr2-1_0572_misfolding [cytoplasm]. PAS chr2-1 0572 M9 ERAD sec Dsk2p Rad23p Png1p Uba1p complex, no gene assigned.
- PAS_chr2-1_0572_M8_COP_coated [endoplasmic reticulum] => PAS_chr2-1_0572_M8_COP_coated [cytoplasm]. PAS_chr2-1_0572_M8_COPII_common_ERGLA_Sec12p_Sar1p_Sec23p_Sec24p_Erv29p COPII formation, no gene assigned.
- H2O [cytoplasm] + GTP [cytoplasm] + PAS_chr2-1_0572_M8_COP_coated [cytoplasm] => H+ [cytoplasm] + Phosphate [cytoplasm] + GDP [cytoplasm] + PAS_chr2-1_0572_M8 [Golgi]. PAS_chr2-1_0572_M8_COPII_common_ERGLA_Ypt1p_Uso1p_Bet3p_Bet5p_Trs20p_Trs23p_Trs31p_Trs33p COPII fusion, no gene assigned.
- 2 H2O [cytoplasm] + 2 GTP [cytoplasm] + PAS_chr2-1_0572_M8_GNG_G4_mature [Golgi] => 2 H+ [cytoplasm] + 2 Phosphate [cytoplasm] + 2 GDP [cytoplasm] + PAS_chr2-1_0572_M8_GNG_G4_mature_COPI_G1 [cytoplasm]. PAS chr2-1 0572 M8 GNG G4 mature GLER COPI formation Arf1p Gea2p Rer1p Erd2p Cop1p Sec26p Sec27p Sec21p Ret2p Sec28p Ret3p, no gene assigned.
- PAS_chr2-1_0572_M8_GNG_G4_mature_COPI_G1 [cytoplasm] => PAS_chr2-1_0572_mature [endoplasmic reticulum]. PAS chr2-1 0572 M8 GNG G4 mature GLER COPI uncoating and fission Rer1p Ret2p Cop1p Sec27p Sec21p Bet1p, no gene assigned.
- PAS_chr2-1_0572_mature [endoplasmic reticulum] => PAS_chr2-1_0572_folding [endoplasmic reticulum membrane]. PAS_chr2-1_0572_M8_GNG_G4_mature_GLER3_final demand, no gene assigned.
- PAS_chr2-2_0415_folding [cytoplasm] + PAS_chr3_0122_folding [cytoplasm] + PAS_chr2-1_0788_folding [cytoplasm] + PAS_FragB_0027_folding [Golgi] + PAS_chr2-2_0350_folding [vacuolar membrane] + PAS_chr2-1_0572_folding [endoplasmic reticulum membrane] + PAS_FragB_0049_folding [cytoplasm] => sec_Vps4p_Vps27p_Apl6p_Aps3p_Apm3p_Apl5p_Vam3p_complex [cytoplasm]. sec_Vps4p_Vps27p_Apl6p_Aps3p_Apm3p_Apl5p_Vam3p_complex_formation, no gene assigned.
- 4 H2O [cytoplasm] + 4 ATP [cytoplasm] + PAS_chr2-1_0589_translocate_3 [cytoplasm] => 4 H+ [cytoplasm] + 4 Phosphate [cytoplasm] + 4 ADP [cytoplasm] + PAS_chr2-1_0589 [endoplasmic reticulum]. PAS_chr2-1_0589_Post_translation_PSTA_sec_BIP_NEFS_complex, no gene assigned.
- H2O [cytoplasm] + PAS_chr2-1_0589_translocate_3 [cytoplasm] => PAS_chr2-1_0589 [endoplasmic reticulum] + PAS_chr2-1_0589_sp [endoplasmic reticulum]. PAS_chr2-1_0589_Signal peptidase, no gene assigned.
- PAS_chr2-1_0589_sp [endoplasmic reticulum] => PAS_chr2-1_0589_sp [cytoplasm]. PAS_chr2-1_0589_export sp to cytosol, no gene assigned.
- 8 Ubiquitin_for_Transfer [cytoplasm] + PAS_chr2-1_0589_M9_misf_G5 [endoplasmic reticulum] => 8 Ubiquitin [cytoplasm] + PAS_chr2-1_0589_M9_misf_G6 [cytoplasm]. PAS chr2-1 0589 M9 ERADM sec Sbh1p Sss1p Ssh1p Cdc48p Ubx2p Ufd1p Npl4p complex, no gene assigned.
- PAS_chr2-1_0589_M9_misf_G6 [cytoplasm] => 2 N-Acetyl-D-glucosamine 1-phosphate [cytoplasm] + 7 D-Mannose [endoplasmic reticulum] + PAS_chr2-1_0589_misfolding [cytoplasm]. PAS chr2-1 0589 M9 ERAD sec Dsk2p Rad23p Png1p Uba1p complex, no gene assigned.
- PAS_chr2-1_0589_M8_COP_coated [endoplasmic reticulum] => PAS_chr2-1_0589_M8_COP_coated [cytoplasm]. PAS_chr2-1_0589_M8_COPII_common_ERGLA_Sec12p_Sar1p_Sec23p_Sec24p_Erv29p COPII formation, no gene assigned.
- H2O [cytoplasm] + GTP [cytoplasm] + PAS_chr2-1_0589_M8_COP_coated [cytoplasm] => H+ [cytoplasm] + Phosphate [cytoplasm] + GDP [cytoplasm] + PAS_chr2-1_0589_M8 [Golgi]. PAS_chr2-1_0589_M8_COPII_common_ERGLA_Ypt1p_Uso1p_bug1p_Bet3p_Bet5p_Trs20p_Trs23p_Trs31p_Trs33p COPII fusion, no gene assigned.
- 2 H2O [cytoplasm] + 2 GTP [cytoplasm] + PAS_chr2-1_0589_M8_GNG_G4_mature [Golgi] => 2 H+ [cytoplasm] + 2 Phosphate [cytoplasm] + 2 GDP [cytoplasm] + PAS_chr2-1_0589_M8_GNG_G4_mature_COPI_G1 [cytoplasm]. PAS chr2-1 0589 M8 GNG G4 mature GLER COPI formation Arf1p Gea2p Rer1p Erd2p Cop1p Sec26p Sec27p Sec21p Ret2p Sec28p Ret3p, no gene assigned.
- PAS_chr2-1_0589_M8_GNG_G4_mature_COPI_G1 [cytoplasm] => PAS_chr2-1_0589_mature [endoplasmic reticulum]. PAS chr2-1 0589 M8 GNG G4 mature GLER COPI uncoating and fission Rer1p Ret2p Cop1p Sec27p Sec21p Bet1p, no gene assigned.
- PAS_chr2-1_0589_mature [endoplasmic reticulum] => PAS_chr2-1_0589_folding [endoplasmic reticulum membrane]. PAS_chr2-1_0589_M8_GNG_G4_mature_GLER3_final demand, no gene assigned.
- H2O [cytoplasm] + PAS_chr2-1_0633_translocate_3 [cytoplasm] => PAS_chr2-1_0633 [endoplasmic reticulum] + PAS_chr2-1_0633_sp [endoplasmic reticulum]. PAS_chr2-1_0633 Signal peptidase, no gene assigned.
- PAS_chr2-1_0633_sp [endoplasmic reticulum] => PAS_chr2-1_0633_sp [cytoplasm]. PAS_chr2-1_0633_export sp to cytosol, no gene assigned.
- 8 Ubiquitin_for_Transfer [cytoplasm] + PAS_chr2-1_0633_misf_G5 [endoplasmic reticulum] => 8 Ubiquitin [cytoplasm] + PAS_chr2-1_0633_misf_G6 [cytoplasm]. PAS_chr2-1_0633_Survaliancecplx formation of misfoled protein_Yos9p_Hrd1p_Hrd3p, no gene assigned.
- PAS_chr2-1_0633_COP_coated [endoplasmic reticulum] => PAS_chr2-1_0633_COP_coated [cytoplasm]. PAS_chr2-1_0633_COPII_common_ERGLA_Sec12p_Sar1p_Sec23p_Sec24p_Erv29p COPII formation, no gene assigned.
- H2O [cytoplasm] + GTP [cytoplasm] + PAS_chr2-1_0633_COP_coated [cytoplasm] => H+ [cytoplasm] + Phosphate [cytoplasm] + GDP [cytoplasm] + PAS_chr2-1_0633 [Golgi]. PAS_chr2-1_0633_COPII_common_ERGLA_Ypt1p_Uso1p_Bet3p_Bet5p_Trs20p_Trs23p_Trs31p_Trs33p COPII fusion, no gene assigned.
- 2 H2O [cytoplasm] + 2 GTP [cytoplasm] + PAS_chr2-1_0633_mature [Golgi] => 2 H+ [cytoplasm] + 2 Phosphate [cytoplasm] + 2 GDP [cytoplasm] + PAS_chr2-1_0633_mature_COPI_G1 [cytoplasm]. PAS chr2-1 0633 mature GLER COPI formation Arf1p Gea2p Rer1p Erd2p Cop1p Sec26p Sec27p Sec21p Ret2p Sec28p Ret3p, no gene assigned.
- PAS_chr2-1_0633_mature_COPI_G1 [cytoplasm] => PAS_chr2-1_0633_mature [endoplasmic reticulum]. PAS chr2-1 0633 mature GLER COPI uncoating and fission Rer1p Ret2p Cop1p Sec27p Sec21p Bet1p, no gene assigned.
- PAS_chr2-1_0633_mature [endoplasmic reticulum] => PAS_chr2-1_0633_folding [endoplasmic reticulum membrane]. PAS_chr2-1_0633_mature_GLER3_final demand, no gene assigned.
- H2O [cytoplasm] + PAS_chr2-1_0636_translocate_3 [cytoplasm] => PAS_chr2-1_0636 [endoplasmic reticulum] + PAS_chr2-1_0636_sp [endoplasmic reticulum]. PAS_chr2-1_0636 Signal peptidase, no gene assigned.
- PAS_chr2-1_0636_sp [endoplasmic reticulum] => PAS_chr2-1_0636_sp [cytoplasm]. PAS_chr2-1_0636_export sp to cytosol, no gene assigned.
- 8 Ubiquitin_for_Transfer [cytoplasm] + PAS_chr2-1_0636_M9_misf_G5 [endoplasmic reticulum] => 8 Ubiquitin [cytoplasm] + PAS_chr2-1_0636_M9_misf_G6 [cytoplasm]. PAS chr2-1 0636 M9 ERADM sec Sbh1p Sss1p Ssh1p Cdc48p Ubx2p Ufd1p Npl4p complex, no gene assigned.
- PAS_chr2-1_0636_M9_misf_G6 [cytoplasm] => 2 N-Acetyl-D-glucosamine 1-phosphate [cytoplasm] + 7 D-Mannose [endoplasmic reticulum] + PAS_chr2-1_0636_misfolding [cytoplasm]. PAS chr2-1 0636 M9 ERAD sec Dsk2p Rad23p Png1p Uba1p complex, no gene assigned.
- PAS_chr2-1_0636_M8_COP_coated [endoplasmic reticulum] => PAS_chr2-1_0636_M8_COP_coated [cytoplasm]. PAS_chr2-1_0636_M8_COPII_common_ERGLA_Sec12p_Sar1p_Sec23p_Sec24p_Erv29p COPII formation, no gene assigned.
- H2O [cytoplasm] + GTP [cytoplasm] + PAS_chr2-1_0636_M8_COP_coated [cytoplasm] => H+ [cytoplasm] + Phosphate [cytoplasm] + GDP [cytoplasm] + PAS_chr2-1_0636_M8 [Golgi]. PAS_chr2-1_0636_M8_COPII_common_ERGLA_Ypt1p_Uso1p_bug1p_Bet3p_Bet5p_Trs20p_Trs23p_Trs31p_Trs33p COPII fusion, no gene assigned.
- 2 H2O [cytoplasm] + 2 GTP [cytoplasm] + PAS_chr2-1_0636_M8_GNG_G4_mature [Golgi] => 2 H+ [cytoplasm] + 2 Phosphate [cytoplasm] + 2 GDP [cytoplasm] + PAS_chr2-1_0636_M8_GNG_G4_mature_COPI_G1 [cytoplasm]. PAS chr2-1 0636 M8 GNG G4 mature GLER COPI formation Arf1p Gea2p Rer1p Erd2p Cop1p Sec26p Sec27p Sec21p Ret2p Sec28p Ret3p, no gene assigned.
- PAS_chr2-1_0636_M8_GNG_G4_mature_COPI_G1 [cytoplasm] => PAS_chr2-1_0636_mature [endoplasmic reticulum]. PAS chr2-1 0636 M8 GNG G4 mature GLER COPI uncoating and fission Rer1p Ret2p Cop1p Sec27p Sec21p Bet1p, no gene assigned.
- PAS_chr2-1_0636_mature [endoplasmic reticulum] => PAS_chr2-1_0636_folding [endoplasmic reticulum membrane]. PAS_chr2-1_0636_M8_GNG_G4_mature_GLER3_final demand, no gene assigned.
- 7 H2O [cytoplasm] + 7 ATP [cytoplasm] + PAS_chr2-1_0644_translocate_3 [cytoplasm] => 7 H+ [cytoplasm] + 7 Phosphate [cytoplasm] + 7 ADP [cytoplasm] + PAS_chr2-1_0644 [endoplasmic reticulum]. PAS_chr2-1_0644_Post_translation_PSTA_sec_BIP_NEFS_complex, no gene assigned.
- H2O [cytoplasm] + PAS_chr2-1_0644_translocate_3 [cytoplasm] => PAS_chr2-1_0644 [endoplasmic reticulum] + PAS_chr2-1_0644_sp [endoplasmic reticulum]. PAS_chr2-1_0644_Signal peptidase, no gene assigned.
- PAS_chr2-1_0644_sp [endoplasmic reticulum] => PAS_chr2-1_0644_sp [cytoplasm]. PAS_chr2-1_0644_export sp to cytosol, no gene assigned.
- 8 Ubiquitin_for_Transfer [cytoplasm] + PAS_chr2-1_0644_misf_G5 [endoplasmic reticulum] => 8 Ubiquitin [cytoplasm] + PAS_chr2-1_0644_misf_G6 [cytoplasm]. PAS_chr2-1_0644_Survaliancecplx formation of misfoled protein_Yos9p_Hrd1p_Hrd3p, no gene assigned.
- PAS_chr2-1_0644_COP_coated [endoplasmic reticulum] => PAS_chr2-1_0644_COP_coated [cytoplasm]. PAS_chr2-1_0644_COPII_common_ERGLA_Sec12p_Sar1p_Sec23p_Sec24p_Erv29p COPII formation, no gene assigned.
- H2O [cytoplasm] + GTP [cytoplasm] + PAS_chr2-1_0644_COP_coated [cytoplasm] => H+ [cytoplasm] + Phosphate [cytoplasm] + GDP [cytoplasm] + PAS_chr2-1_0644 [Golgi]. PAS_chr2-1_0644_COPII_common_ERGLA_Ypt1p_Uso1p_Bet3p_Bet5p_Trs20p_Trs23p_Trs31p_Trs33p COPII fusion, no gene assigned.
- H2O [cytoplasm] + GTP [cytoplasm] + PAS_chr2-1_0644_mature [Golgi] => H+ [cytoplasm] + Phosphate [cytoplasm] + GDP [cytoplasm] + PAS_chr2-1_0644_folding [cell envelope]. PAS chr2-1 0644 mature LDSV Arf1p Sec3p Sec5p Sec6p Sec8p Sec10p Sec15p Exo70p Exo84p Sec4p Chc1p Clc1p, no gene assigned.
- PAS_chr4_0606_folding [endoplasmic reticulum membrane] + PAS_chr1-3_0057_folding [cytoplasm] + PAS_chr1-4_0231_folding [cytoplasm] + AT250_GQ_6804378_folding [endoplasmic reticulum membrane] + PAS_chr3_1229_folding [vacuole] + PAS_chr2-1_0644_folding [cell envelope] => sec_Sec13p_Sec31p_Sec16p_Sed4p_Sec5p_Sec17p_complex [endoplasmic reticulum membrane]. sec_Sec13p_Sec31p_Sec16p_Sed4p_Sec5p_Sec17p_complex_formation, no gene assigned.